Pathway: Glycine, serine and threonine metabolism - Buchnera aphidicola JF99 (Acyrthosiphon pisum)
KEGG pathway bajc00260
Organism: Buchnera aphidicola JF99 (Acyrthosiphon pisum) (Prokaryotes > Bacteria > Enterobacteria > Buchnera)
Derived from the reference map by orthology, which does not show that the pathway is active here.
Class: Metabolism > Amino acid metabolism

[Threonine biosynthesis, aspartate => homoserine => threonine (module M00018, complete in this genome)]
1. L-Aspartate => 4-Phospho-L-aspartate. ATP + L-Aspartate <=> ADP + 4-Phospho-L-aspartate (R00480, EC 2.7.2.4). Catalysed by bifunctional aspartokinase / homoserine dehydrogenase 1: thrA (CWS_01020).
2. 4-Phospho-L-aspartate => L-Aspartate 4-semialdehyde. L-Aspartate 4-semialdehyde + Orthophosphate + NADP+ <=> 4-Phospho-L-aspartate + NADPH + H+ (R02291, EC 1.2.1.11). Catalysed by aspartate-semialdehyde dehydrogenase: CWS_02340.
3. L-Aspartate 4-semialdehyde <=> L-Homoserine. L-Homoserine + NAD+ <=> L-Aspartate 4-semialdehyde + NADH + H+ (R01773, EC 1.1.1.3). Catalysed by bifunctional aspartokinase / homoserine dehydrogenase 1: thrA. Alternatively: L-Homoserine + NADP+ <=> L-Aspartate 4-semialdehyde + NADPH + H+ (R01775, EC 1.1.1.3). Catalysed by bifunctional aspartokinase / homoserine dehydrogenase 1: thrA.
4. L-Homoserine => O-Phospho-L-homoserine. ATP + L-Homoserine <=> ADP + O-Phospho-L-homoserine (R01771, EC 2.7.1.39). Catalysed by homoserine kinase: CWS_01015.
5. O-Phospho-L-homoserine => L-Threonine. O-Phospho-L-homoserine + H2O <=> L-Threonine + Orthophosphate (R01466, EC 4.2.3.1). Catalysed by threonine synthase: CWS_01010.

[Further reactions]
* Glycine <=> L-Serine. 5,10-Methylenetetrahydrofolate + Glycine + H2O <=> Tetrahydrofolate + L-Serine (R00945, EC 2.1.2.1). Catalysed by glycine hydroxymethyltransferase: glyA (CWS_01500).
* 3-Phosphonooxypyruvate <=> O-Phospho-L-serine. O-Phospho-L-serine + 2-Oxoglutarate <=> 3-Phosphonooxypyruvate + L-Glutamate (R04173, EC 2.6.1.52). Catalysed by phosphoserine aminotransferase: CWS_01625.
* Dihydrolipoylprotein => Lipoylprotein. Dihydrolipoylprotein + NAD+ <=> Lipoylprotein + NADH + H+ (R03815, EC 1.8.1.4). Catalysed by dihydrolipoyl dehydrogenase: CWS_01085.
* L-Serine => L-Tryptophan. L-Serine + Indoleglycerol phosphate <=> L-Tryptophan + D-Glyceraldehyde 3-phosphate + H2O (R02722, EC 4.2.1.20). Catalysed by tryptophan synthase alpha chain: trpA (CWS_01440); tryptophan synthase beta chain: CWS_01445.
* 2-Phospho-D-glycerate <=> 3-Phospho-D-glycerate (R01518, EC 5.4.2.11). Catalysed by 2,3-bisphosphoglycerate-dependent phosphoglycerate mutase: gpmA (CWS_01580).

[Modules complete in this genome]
* Threonine biosynthesis, aspartate => homoserine => threonine (M00018)
